964.22 (emmamglass/ProbioticsAndWomensHealth): Metabolism of xenobiotics by cytochrome P450
Organism: Herbaspirillum seropedicae
20 reactions and 21 genes.
The model file names no subsystems; reactions are grouped by the subsystem or pathway that their identifiers have in BiGG, VMH, KEGG or MetaCyc, so a group may be only a fragment of its pathway.
The model names genes by KEGG entries, such as hse:Hsero_4601. These are probably homologs, not this organism's own genes.

1. glutathione-S-transferase (rxn16246_c), EC 2.5.1.18
   GSH + 2,3-Epoxyaflatoxin B1 <=> Aflatoxin B1exo-8,9-epoxide-GSH  (cytosol)
   Genes: hse:Hsero_4601 or hoh:Hoch_1299 or hse:Hsero_0687 or hse:Hsero_4569 or hse:Hsero_4283 or hsi:BOX17_13615 or hse:Hsero_1073 or hse:Hsero_1688 or cthe:Chro_0852 or mrm:A7982_02346 or cuh:BJN34_14190 or sjp:SJA_C1-19860 or hse:Hsero_1540

2. 1,1-Dichloroethylene-Epoxide:Glutathione S-(Chloroepoxyethyl)Transferase [2-(S-Glutathionyl)Acetyl-Chloride-Forming] (rxn04895_c), EC 2.5.1.18
   2,2-Dichlorooxirane + GSH <=> 2-(S-Glutathionyl)acetyl chloride + Cl- + H+  (cytosol)
   Genes: hse:Hsero_4601 or hoh:Hoch_1299 or hse:Hsero_0687 or hse:Hsero_4569 or hse:Hsero_4283 or hsi:BOX17_13615 or hse:Hsero_1073 or hse:Hsero_1688 or cthe:Chro_0852 or mrm:A7982_02346 or cuh:BJN34_14190 or sjp:SJA_C1-19860 or hse:Hsero_1540

3. Trichloroethene:Glutathione S-(1,2-Dichlorovinyl)Transferase (rxn04903_c), EC 2.5.1.18
   TCE + GSH <=> DCVG + H+ + Cl-  (cytosol)
   Genes: hse:Hsero_4601 or hoh:Hoch_1299 or hse:Hsero_0687 or hse:Hsero_4569 or hse:Hsero_4283 or hsi:BOX17_13615 or hse:Hsero_1073 or hse:Hsero_1688 or cthe:Chro_0852 or mrm:A7982_02346 or cuh:BJN34_14190 or sjp:SJA_C1-19860 or hse:Hsero_1540

4. 2-(S-Glutathionyl)Acetyl-Chloride:Glutathione 2-(S-Glutathionyl)Acetyltransferase (rxn07181_c), EC 2.5.1.18
   GSH + 2-(S-Glutathionyl)acetyl chloride <=> 2-(S-Glutathionyl)acetyl glutathione + H+ + Cl-  (cytosol)
   Genes: hse:Hsero_4601 or hoh:Hoch_1299 or hse:Hsero_0687 or hse:Hsero_4569 or hse:Hsero_4283 or hsi:BOX17_13615 or hse:Hsero_1073 or hse:Hsero_1688 or cthe:Chro_0852 or mrm:A7982_02346 or cuh:BJN34_14190 or sjp:SJA_C1-19860 or hse:Hsero_1540

5. Chloroacetyl-Chloride:Glutathione S-Chloroacetyltransferase (rxn04896_c), EC 2.5.1.18
   Chloroacetyl chloride + GSH <=> S-(2-Chloroacetyl)glutathione + H+ + Cl-  (cytosol)
   Genes: hse:Hsero_4601 or hoh:Hoch_1299 or hse:Hsero_0687 or hse:Hsero_4569 or hse:Hsero_4283 or hsi:BOX17_13615 or hse:Hsero_1073 or hse:Hsero_1688 or cthe:Chro_0852 or mrm:A7982_02346 or cuh:BJN34_14190 or sjp:SJA_C1-19860 or hse:Hsero_1540

6. 1-Nitro-5-Hydroxy-6-Glutathionyl-5,6-Dihydronaphthalene Glutathione-Lyase (Epoxide-Forming) (rxn04832_c), EC 2.5.1.18
   1-Nitronaphthalene-5,6-oxide + GSH <=> 1-Nitro-5-hydroxy-6-glutathionyl-5,6-dihydronaphthalene  (cytosol)
   Genes: hse:Hsero_4601 or hoh:Hoch_1299 or hse:Hsero_0687 or hse:Hsero_4569 or hse:Hsero_4283 or hsi:BOX17_13615 or hse:Hsero_1073 or hse:Hsero_1688 or cthe:Chro_0852 or mrm:A7982_02346 or cuh:BJN34_14190 or sjp:SJA_C1-19860 or hse:Hsero_1540

7. 1-Nitro-7-Hydroxy-8-Glutathionyl-7,8-Dihydronaphthalene Glutathione-Lyase (Epoxide-Forming) (rxn04830_c), EC 2.5.1.18
   1-Nitronaphthalene-7,8-oxide + GSH <=> 1-Nitro-7-hydroxy-8-glutathionyl-7,8-dihydronaphthalene  (cytosol)
   Genes: hse:Hsero_4601 or hoh:Hoch_1299 or hse:Hsero_0687 or hse:Hsero_4569 or hse:Hsero_4283 or hsi:BOX17_13615 or hse:Hsero_1073 or hse:Hsero_1688 or cthe:Chro_0852 or mrm:A7982_02346 or cuh:BJN34_14190 or sjp:SJA_C1-19860 or hse:Hsero_1540

8. 2,3-Dihydro-2-S-Glutathionyl-3-Hydroxy Bromobenzene Glutathione-Lyase (Epoxide-Forming) (rxn04873_c), EC 2.5.1.18
   Bromobenzene-2,3-oxide + GSH <=> 2,3-Dihydro-2-S-glutathionyl-3-hydroxy bromobenzene  (cytosol)
   Genes: hse:Hsero_4601 or hoh:Hoch_1299 or hse:Hsero_0687 or hse:Hsero_4569 or hse:Hsero_4283 or hsi:BOX17_13615 or hse:Hsero_1073 or hse:Hsero_1688 or cthe:Chro_0852 or mrm:A7982_02346 or cuh:BJN34_14190 or sjp:SJA_C1-19860 or hse:Hsero_1540

9. 7,8-dihydro-7-hydroxy-8-S-glutathionyl-benzo[a]pyrene hydrolase (rxn15652_c), EC 2.5.1.18
   Benzo[a]pyrene-cis-7,8-dihydrodiol + GSH <=> 7,8-Dihydro-7-hydroxy-8-S-glutathionyl-benzo[a]pyrene + H2O  (cytosol)
   Genes: hse:Hsero_4601 or hoh:Hoch_1299 or hse:Hsero_0687 or hse:Hsero_4569 or hse:Hsero_4283 or hsi:BOX17_13615 or hse:Hsero_1073 or hse:Hsero_1688 or cthe:Chro_0852 or mrm:A7982_02346 or cuh:BJN34_14190 or sjp:SJA_C1-19860 or hse:Hsero_1540

10. (1S)-Hydroxy-(2S)-Glutathionyl-1,2-Dihydronaphthalene Glutathione-Lyase (Epoxide-Forming) (rxn04811_c), EC 2.5.1.18
   (1S,2R)-Naphthalene epoxide + GSH <=> (1S)-Hydroxy-(2S)-glutathionyl-1,2-dihydronaphthalene  (cytosol)
   Genes: hse:Hsero_4601 or hoh:Hoch_1299 or hse:Hsero_0687 or hse:Hsero_4569 or hse:Hsero_4283 or hsi:BOX17_13615 or hse:Hsero_1073 or hse:Hsero_1688 or cthe:Chro_0852 or mrm:A7982_02346 or cuh:BJN34_14190 or sjp:SJA_C1-19860 or hse:Hsero_1540

11. S-(2,2-Dichloro-1-Hydroxy)Ethyl-Glutathione 2,2-Dichloroacetaldehyde-Lyase (Glutathione-Forming) (rxn04894_c), EC 2.5.1.18
   2,2-Dichloroacetaldehyde + GSH <=> S-(2,2-Dichloro-1-hydroxy)ethyl glutathione  (cytosol)
   Genes: hse:Hsero_4601 or hoh:Hoch_1299 or hse:Hsero_0687 or hse:Hsero_4569 or hse:Hsero_4283 or hsi:BOX17_13615 or hse:Hsero_1073 or hse:Hsero_1688 or cthe:Chro_0852 or mrm:A7982_02346 or cuh:BJN34_14190 or sjp:SJA_C1-19860 or hse:Hsero_1540

12. 4,5-Dihydro-4-Hydroxy-5-S-Glutathionyl-Benzo[A]Pyrene Glutathione-Lyase (Epoxide-Forming) (rxn04886_c), EC 2.5.1.18
   Benzo[a]pyrene-4,5-oxide + GSH <=> 4,5-Dihydro-4-hydroxy-5-S-glutathionyl-benzo[a]pyrene  (cytosol)
   Genes: hse:Hsero_4601 or hoh:Hoch_1299 or hse:Hsero_0687 or hse:Hsero_4569 or hse:Hsero_4283 or hsi:BOX17_13615 or hse:Hsero_1073 or hse:Hsero_1688 or cthe:Chro_0852 or mrm:A7982_02346 or cuh:BJN34_14190 or sjp:SJA_C1-19860 or hse:Hsero_1540

13. 2-Bromoacetaldehyde:Glutathione S-(Formylmethyl)Transferase (rxn31883_c), EC 2.5.1.18
   2-Bromoacetaldehyde + GSH <=> HBr + S-(Formylmethyl)glutathione + H+  (cytosol)
   Genes: hse:Hsero_4601 or hoh:Hoch_1299 or hse:Hsero_0687 or hse:Hsero_4569 or hse:Hsero_4283 or hsi:BOX17_13615 or hse:Hsero_1073 or hse:Hsero_1688 or cthe:Chro_0852 or mrm:A7982_02346 or cuh:BJN34_14190 or sjp:SJA_C1-19860 or hse:Hsero_1540

14. 1,2-Dibromoethane:Glutathione Ethylenetransferase (rxn32152_c), EC 2.5.1.18
   1,2-Dibromoethane + GSH <=> Glutathione episulfonium ion + H+ + 2 HBr  (cytosol)
   Genes: hse:Hsero_4601 or hoh:Hoch_1299 or hse:Hsero_0687 or hse:Hsero_4569 or hse:Hsero_4283 or hsi:BOX17_13615 or hse:Hsero_1073 or hse:Hsero_1688 or cthe:Chro_0852 or mrm:A7982_02346 or cuh:BJN34_14190 or sjp:SJA_C1-19860 or hse:Hsero_1540

15. (1R)-Glutathionyl-(2R)-Hydroxy-1,2-Dihydronaphthalene Glutathione-Lyase (Epoxide-Forming) (rxn04810_c), EC 2.5.1.18
   GSH + (1S,2R)-Naphthalene epoxide <=> (1R)-Glutathionyl-(2R)-hydroxy-1,2-dihydronaphthalene  (cytosol)
   Genes: hse:Hsero_4601 or hoh:Hoch_1299 or hse:Hsero_0687 or hse:Hsero_4569 or hse:Hsero_4283 or hsi:BOX17_13615 or hse:Hsero_1073 or hse:Hsero_1688 or cthe:Chro_0852 or mrm:A7982_02346 or cuh:BJN34_14190 or sjp:SJA_C1-19860 or hse:Hsero_1540

16. 3,4-Dihydro-3-Hydroxy-4-S-Glutathionyl Bromobenzene Glutathione-Lyase (Epoxide-Forming) (rxn04872_c), EC 2.5.1.18
   Bromobenzene-3,4-oxide + GSH <=> 3,4-Dihydro-3-hydroxy-4-S-glutathionyl bromobenzene  (cytosol)
   Genes: hse:Hsero_4601 or hoh:Hoch_1299 or hse:Hsero_0687 or hse:Hsero_4569 or hse:Hsero_4283 or hsi:BOX17_13615 or hse:Hsero_1073 or hse:Hsero_1688 or cthe:Chro_0852 or mrm:A7982_02346 or cuh:BJN34_14190 or sjp:SJA_C1-19860 or hse:Hsero_1540

17. 1-Nitro-5-Glutathionyl-6-Hydroxy-5,6-Dihydronaphthalene Glutathione-Lyase (Epoxide-Forming) (rxn04833_c), EC 2.5.1.18
   GSH + 1-Nitronaphthalene-5,6-oxide <=> 1-Nitro-5-glutathionyl-6-hydroxy-5,6-dihydronaphthalene  (cytosol)
   Genes: hse:Hsero_4601 or hoh:Hoch_1299 or hse:Hsero_0687 or hse:Hsero_4569 or hse:Hsero_4283 or hsi:BOX17_13615 or hse:Hsero_1073 or hse:Hsero_1688 or cthe:Chro_0852 or mrm:A7982_02346 or cuh:BJN34_14190 or sjp:SJA_C1-19860 or hse:Hsero_1540

18. (1R)-Hydroxy-(2R)-Glutathionyl-1,2-Dihydronaphthalene Glutathione-Lyase (Epoxide-Forming) (rxn04809_c), EC 2.5.1.18
   (1R,2S)-Naphthalene epoxide + GSH <=> (1R)-Hydroxy-(2R)-glutathionyl-1,2-dihydronaphthalene  (cytosol)
   Genes: hse:Hsero_4601 or hoh:Hoch_1299 or hse:Hsero_0687 or hse:Hsero_4569 or hse:Hsero_4283 or hsi:BOX17_13615 or hse:Hsero_1073 or hse:Hsero_1688 or cthe:Chro_0852 or mrm:A7982_02346 or cuh:BJN34_14190 or sjp:SJA_C1-19860 or hse:Hsero_1540

19. 1-Nitro-7-Glutathionyl-8-Hydroxy-7,8-Dihydronaphthalene Glutathione-Lyase (Epoxide-Forming) (rxn04831_c), EC 2.5.1.18
   GSH + 1-Nitronaphthalene-7,8-oxide <=> 1-Nitro-7-glutathionyl-8-hydroxy-7,8-dihydronaphthalene  (cytosol)
   Genes: hse:Hsero_4601 or hoh:Hoch_1299 or hse:Hsero_0687 or hse:Hsero_4569 or hse:Hsero_4283 or hsi:BOX17_13615 or hse:Hsero_1073 or hse:Hsero_1688 or cthe:Chro_0852 or mrm:A7982_02346 or cuh:BJN34_14190 or sjp:SJA_C1-19860 or hse:Hsero_1540

20. Trichloroethanol:NAD+ oxidoreductase (rxn32682_c), EC 1.1.1.1
   Chloral hydrate + NADH + H+ <=> Trichloroethanol + H2O + NAD  (cytosol)
   Genes: rpe:RPE_2019 or hse:Hsero_2795 or ene:ENT_01630 or hse:Hsero_0964 or scl:sce0475 or hse:Hsero_2713 or ara:Arad_7565 or reh:H16_B1699

Genes: hse:Hsero_4601, hoh:Hoch_1299, hse:Hsero_0687, hse:Hsero_4569, hse:Hsero_4283, hsi:BOX17_13615, hse:Hsero_1073, hse:Hsero_1688, cthe:Chro_0852, mrm:A7982_02346, cuh:BJN34_14190, sjp:SJA_C1-19860, hse:Hsero_1540, rpe:RPE_2019, hse:Hsero_2795, ene:ENT_01630, hse:Hsero_0964, scl:sce0475, hse:Hsero_2713, ara:Arad_7565, reh:H16_B1699